SRR9205843.asm1 (Gibbons-Lab/2021_microbiome_course_data): Nucleotide Salvage Pathway
Organism: an organism or community that the file does not name
118 reactions and 58 genes.
The model file names no subsystems; reactions are grouped by the subsystem or pathway that their identifiers have in BiGG, VMH, KEGG or MetaCyc, so a group may be only a fragment of its pathway.

- 3 CMP + H2O -> Cytidine + Phosphate in the periplasm. 3'-nucleotidase (CMP) (periplasm) (EC 3.1.3.6), encoded by k141_122_140.
- 3 AMP + H2O -> Adenosine + Phosphate in the periplasm. 3'-nucleotidase (AMP) (periplasm) (EC 3.1.3.6), encoded by k141_122_140.
- AMP + ATP <-> 2 ADP in the cytosol. Adenylate kinase (EC 2.7.4.3), encoded by k141_174_58.
- AMP + GTP <-> ADP + GDP in the cytosol. Adentylate kinase (GTP) (EC 2.7.4.10, 2.7.4.4), encoded by k141_174_58.
- ATP -> CAMP + Diphosphate in the cytosol. Adenylate cyclase (EC 4.6.1.1), no gene assigned.
- CAMP + H2O -> AMP + H+ in the cytosol. 3',5'-cyclic-nucleotide phosphodiesterase (EC 3.1.4.17, 3.1.4.53), encoded by k141_63_71.
- ADPribose + H2O -> AMP + 2 H+ + Alpha-D-Ribose 5-phosphate in the cytosol. ADPribose diphosphatase (EC 3.6.1.13), encoded by k141_18_288.
- AMP + H2O -> Adenine + Alpha-D-Ribose 5-phosphate in the cytosol. AMP nucleosidase (EC 3.2.2.4), encoded by k141_114_11.
- Adenine + 5-Phospho-alpha-D-ribose 1-diphosphate -> AMP + Diphosphate in the cytosol. Adenine phosphoribosyltransferase (EC 2.4.2.7, 2.4.2.8), encoded by k141_171_185 or k141_174_59 or k141_177_375 or k141_73_87.
- Adenosine + Phosphate <-> Adenine + Alpha-D-Ribose 1-phosphate in the cytosol. Purine-nucleoside phosphorylase (Adenosine) (EC 2.4.2.1), encoded by k141_146_74 or k141_49_8.
- Deoxyadenosine + Phosphate <-> 2-Deoxy-D-ribose 1-phosphate + Adenine in the cytosol. Purine-nucleoside phosphorylase (Deoxyadenosine) (EC 2.4.2.1), encoded by k141_146_74 or k141_49_8.
- Deoxyuridine + Phosphate <-> 2-Deoxy-D-ribose 1-phosphate + Uracil in the cytosol. Deoxyuridine phosphorylase (EC 2.4.2.1, 2.4.2.2, 2.4.2.3, 2.4.2.4), encoded by k141_146_74 or k141_49_8.
- Deoxyguanosine + Phosphate <-> 2-Deoxy-D-ribose 1-phosphate + Guanine in the cytosol. Purine-nucleoside phosphorylase (Deoxyguanosine) (EC 2.4.2.1, 2.4.2.4), encoded by k141_146_74 or k141_49_8.
- Deoxyinosine + Phosphate <-> 2-Deoxy-D-ribose 1-phosphate + Hypoxanthine in the cytosol. Purine-nucleoside phosphorylase (Deoxyinosine) (EC 2.4.2.1, 2.4.2.4), encoded by k141_146_74 or k141_49_8.
- Phosphate + Thymidine <-> 2-Deoxy-D-ribose 1-phosphate + Thymine in the cytosol. Thymidine phosphorylase (EC 2.4.2.2, 2.4.2.4), encoded by k141_146_74.
- Hypoxanthine + 5-Phospho-alpha-D-ribose 1-diphosphate -> IMP + Diphosphate in the cytosol. Hypoxanthine phosphoribosyltransferase (Hypoxanthine) (EC 2.4.2.8), encoded by k141_174_59.
- H2O + IMP -> Inosine + Phosphate in the cytosol. 5'-nucleotidase (IMP) (EC 3.1.3.5, 3.1.3.99), encoded by k141_122_140.
- Inosine + Phosphate <-> Hypoxanthine + Alpha-D-Ribose 1-phosphate in the cytosol. Purine-nucleoside phosphorylase (Inosine) (EC 2.4.2.1, 2.4.2.15), encoded by k141_146_74 or k141_49_8.
- Guanosine + Phosphate <-> Guanine + Alpha-D-Ribose 1-phosphate in the cytosol. Purine-nucleoside phosphorylase (Guanosine) (EC 2.4.2.1, 2.4.2.15), encoded by k141_146_74 or k141_49_8.
- Guanine + H2O + H+ -> Ammonium + Xanthine in the cytosol. Guanine deaminase (EC 3.5.4.3), encoded by k141_55_38.
- Phosphate + Xanthosine <-> Alpha-D-Ribose 1-phosphate + Xanthine in the cytosol. Purine-nucleoside phosphorylase (Xanthosine) (EC 2.4.2.-, 2.4.2.1), encoded by k141_146_74.
- 5-Phospho-alpha-D-ribose 1-diphosphate + Xanthine -> Diphosphate + Xanthosine 5'-phosphate in the cytosol. Xanthine phosphoribosyltransferase (EC 2.4.2.22, 2.4.2.8), encoded by k141_174_59 or k141_73_87.
- H2O + Xanthosine 5'-phosphate -> Phosphate + Xanthosine in the cytosol. 5'-nucleotidase (XMP) (EC 3.1.3.5), encoded by k141_122_140 or k141_182_57.
- Guanine + 5-Phospho-alpha-D-ribose 1-diphosphate -> GMP + Diphosphate in the cytosol. Guanine phosphoribosyltransferase (EC 2.4.2.22, 2.4.2.7, 2.4.2.8), encoded by k141_171_185 or k141_174_59 or k141_177_375.
- ATP + GMP <-> ADP + GDP in the cytosol. Guanylate kinase (GMP:ATP) (EC 2.7.4.8), encoded by k141_100_12.
- GMP + H2O -> Guanosine + Phosphate in the cytosol. 5'-nucleotidase (GMP) (EC 3.1.3.5), encoded by k141_122_140 or k141_182_57.
- 5,6-dihydrouracil + Nicotinamide adenine dinucleotide <-> H+ + Nicotinamide adenine dinucleotide - reduced + Uracil in the cytosol. Dihydrouracil dehydrogenase (NAD) (EC 1.3.1.1), encoded by k141_58_78.
- 5-Phospho-alpha-D-ribose 1-diphosphate + Uracil -> Diphosphate + UMP in the cytosol. Uracil phosphoribosyltransferase (EC 2.4.2.9), encoded by k141_18_357.
- H2O + UMP -> Phosphate + Uridine in the cytosol. 5'-nucleotidase (UMP) (EC 3.1.3.5), encoded by k141_122_140 or k141_182_57.
- ATP + Uridine -> ADP + H+ + UMP in the cytosol. Uridine kinase  ATPUridine (EC 2.7.1.213, 2.7.1.48), encoded by k141_119_10 or k141_182_86.
- ATP + UMP <-> ADP + UDP in the cytosol. UMP kinase (EC 2.7.4.14, 2.7.4.22, 2.7.4.4), encoded by k141_100_126 or k141_169_97 or k141_58_80 or (k141_100_126 and k141_169_97).
- GTP + Uridine -> GDP + H+ + UMP in the cytosol. Uridine kinase (GTP:Uridine) (EC 2.7.1.48), encoded by k141_119_10 or k141_182_86.
- 2 ATP + H+ -> P1,P4-Bis(5'-adenosyl) tetraphosphate + Diphosphate in the cytosol. Ap4A synthetase (EC 2.7.7), encoded by k141_160_166 or k141_169_284.
- P1,P4-Bis(5'-adenosyl) tetraphosphate + H2O -> 2 ADP + 2 H+ in the cytosol. Ap4A hydrolase (EC 3.6.1.41), no gene assigned.
- ATP + H2O + H+ -> ITP + Ammonium in the cytosol. ATP amine hydrolysis (spontaneous) (EC 3.5.4.17, 3.5.4.18), spontaneous (no gene).
- AMP + ITP <-> ADP + IDP in the cytosol. Adentylate kinase (ITP), encoded by k141_174_58.
- H2O + ITP -> H+ + IDP + Phosphate in the cytosol. Nucleoside-triphosphatase (ITP) (EC 3.6.1.5), encoded by k141_169_87.
- H2O + ITP -> H+ + IMP + Diphosphate in the cytosol. Nucleoside triphosphate pyrophosphorylase (itp) (EC 3.6.1.-, 3.6.1.8, 3.6.1.9), encoded by k141_171_39 or k141_187_38.
- Cytosine + H2O + H+ -> Ammonium + Uracil in the cytosol. Cytosine deaminase (EC 3.5.4.1), encoded by k141_169_105.
- ATP + CMP <-> ADP + CDP in the cytosol. Cytidylate kinase (CMP) (EC 2.7.4.14, 2.7.4.25), encoded by k141_100_126 or k141_58_80.
- ATP + CDP <-> ADP + CTP in the cytosol. Nucleoside-diphosphate kinase (ATP:CDP) (EC 2.7.4.6), encoded by k141_122_238 or k141_174_58.
- CTP + H2O -> CDP + H+ + Phosphate in the cytosol. Nucleoside-triphosphatase (CTP) (EC 3.6.1.15, 3.6.1.5), encoded by k141_169_87.
- CDP + H+ + Phosphoenolpyruvate -> CTP + Pyruvate in the cytosol. Pyruvate kinase(4) (EC 2.7.1.40), encoded by k141_18_238.
- CTP + H2O -> CMP + H+ + Diphosphate in the cytosol. Nucleoside triphosphate pyrophosphorylase (ctp) (EC 3.6.1.65, 3.6.1.8, 3.6.1.9), encoded by k141_122_170 or k141_187_38.
- CTP + Reduced thioredoxin -> DCTP + H2O + Oxidized thioredoxin in the cytosol. Ribonucleoside triphosphate reductase  CTP (EC 1.17.4.2), encoded by k141_100_28 or k141_169_120.
- DCTP + H2O + H+ -> DUTP + Ammonium in the cytosol. DCTP deaminase (EC 3.5.4.13), encoded by k141_58_94.
- DUTP + H2O -> DUMP + H+ + Diphosphate in the cytosol. DUTP diphosphatase (EC 3.6.1.-, 3.6.1.23, 3.6.1.9), encoded by k141_177_118 or k141_187_38.
- DUMP + H2O -> Deoxyuridine + Phosphate in the cytosol. 5'-nucleotidase (dUMP) (EC 3.1.3.5, 3.1.3.89), encoded by k141_122_140 or k141_182_57.
- ATP + Deoxyuridine -> ADP + DUMP + H+ in the cytosol. Deoxyuridine kinase (ATP:Deoxyuridine) (EC 2.7.1.145, 2.7.1.21), encoded by k141_169_62.
- DUMP + 5,10-Methylenetetrahydrofolate -> 7,8-Dihydrofolate + DTMP in the cytosol. Thymidylate synthase (EC 2.1.1.45), encoded by k141_100_105.
- ATP + DTMP <-> ADP + DTDP in the cytosol. DTMP kinase (EC 2.7.4.12, 2.7.4.13, 2.7.4.9), no gene assigned.
- ATP + DTDP <-> ADP + DTTP in the cytosol. Nucleoside-diphosphate kinase (ATP:dTDP) (EC 2.7.4.6), encoded by k141_122_238 or k141_174_58.
- DTTP + H2O -> DTMP + H+ + Diphosphate in the cytosol. Nucleoside triphosphate pyrophosphorylase (dttp) (EC 3.6.1.19, 3.6.1.9), encoded by k141_187_38 or k141_214_54.
- DTMP + H2O -> Phosphate + Thymidine in the cytosol. 5'-nucleotidase (dTMP) (EC 3.1.3.35, 3.1.3.5, 3.1.3.89), encoded by k141_122_140 or k141_182_57.
- ATP + Thymidine -> ADP + DTMP + H+ in the cytosol. Thymidine kinase (ATP:thymidine) (EC 2.7.1.145, 2.7.1.21), encoded by k141_169_62.
- ATP + DUMP <-> ADP + DUDP in the cytosol. Uridylate kinase (dUMP) (EC 2.7.4.13, 2.7.4.4, 2.7.4.9), encoded by k141_100_126 or k141_169_97.
- ATP + DUDP <-> ADP + DUTP in the cytosol. Nucleoside-diphosphate kinase (ATP:dUDP) (EC 2.7.4.6), encoded by k141_122_238 or k141_174_58.
- ATP + DCDP <-> ADP + DCTP in the cytosol. Nucleoside-diphosphate kinase (ATP:dCDP) (EC 2.7.4.6), encoded by k141_122_238 or k141_174_58.
- DCTP + H2O -> DCMP + H+ + Diphosphate in the cytosol. Nucleoside triphosphate pyrophosphorylase (dctp) (EC 3.6.1.12, 3.6.1.65, 3.6.1.9), encoded by k141_122_170 or k141_187_38.
- ATP + DCMP <-> ADP + DCDP in the cytosol. Cytidylate kinase (dCMP) (EC 2.7.4.13, 2.7.4.14, 2.7.4.25), encoded by k141_100_126.
- DCMP + H2O -> Deoxycytidine + Phosphate in the cytosol. 5'-nucleotidase (dCMP) (EC 3.1.3.5, 3.1.3.89), encoded by k141_122_140 or k141_182_57.
- Deoxycytidine + H2O + H+ -> Deoxyuridine + Ammonium in the cytosol. Deoxycytidine deaminase (EC 3.5.4.5), encoded by k141_58_94.
- CTP + Flavodoxin (reduced) - obsolete -> DCTP + Flavodoxin (oxidized) - obsolete + H2O in the cytosol. Ribonucleoside-triphosphate reductase (CTP) (flavodoxin), encoded by k141_100_28 or (k141_100_28 and k141_160_71) or (k141_100_28 and k141_55_33).
- CDP + Reduced thioredoxin -> DCDP + H2O + Oxidized thioredoxin in the cytosol. Ribonucleoside-diphosphate reductase (CDP) (EC 1.17.4.1), encoded by k141_119_47 or k141_160_10 or k141_169_120 or k141_169_179 or k141_81_44 or (k141_119_47 and k141_81_44) or (k141_169_120 and k141_81_44).
- 2 GTP -> Cyclic diguanosine monophosphate + 2 Diphosphate in the cytosol. Diguanylate cyclase, encoded by k141_156_44 or k141_160_280 or k141_160_78 or k141_177_449 or k141_195_11.
- GTP + 2 H2O -> GMP + 2 H+ + 2 Phosphate in the cytosol. GTP diphosphohydrolase (EC 3.6.1.5), encoded by k141_122_145.
- GTP + H2O + H+ -> Ammonium + XTP in the cytosol. GTP amine hydrolysis (spontaneous), spontaneous (no gene).
- H2O + XTP -> H+ + Diphosphate + Xanthosine 5'-phosphate in the cytosol. Nucleoside triphosphate pyrophosphorylase (xtp) (EC 3.6.1.-, 3.6.1.66), encoded by k141_171_39 or k141_187_38.
- GTP -> 3',5'-Cyclic GMP + Diphosphate in the cytosol. Guanylate cyclase (EC 4.6.1.1, 4.6.1.2), encoded by k141_160_78.
- 3',5'-Cyclic GMP + H2O -> GMP + H+ in the cytosol. 3',5'-cyclic-nucleotide phosphodiesterase (EC 3.1.4.17, 3.1.4.35), encoded by k141_63_71.
- 5-Phosphoguanylyl(3->5)guanosine + H2O -> 2 GMP + H+ in the cytosol. Linear diguanylate phosphodiesterase, no gene assigned.
- ATP + GDP <-> ADP + GTP in the cytosol. Nucleoside-diphosphate kinase (ATP:GDP) (EC 2.7.4.6), encoded by k141_122_238 or k141_174_58.
- ATP + UDP <-> ADP + UTP in the cytosol. Nucleoside-diphosphate kinase (ATP:UDP) (EC 2.7.4.6), encoded by k141_122_238 or k141_174_58.
- H2O + UTP -> H+ + Diphosphate + UMP in the cytosol. Nucleoside triphosphate pyrophosphorylase (utp) (EC 3.6.1.8, 3.6.1.9), encoded by k141_187_38 or k141_214_54.
- Reduced thioredoxin + UTP -> DUTP + H2O + Oxidized thioredoxin in the cytosol. Ribonucleoside triphosphate reductase  UTP (EC 1.17.4.2), encoded by k141_100_28 or k141_169_120.
- Flavodoxin (reduced) - obsolete + UTP -> DUTP + Flavodoxin (oxidized) - obsolete + H2O in the cytosol. Ribonucleoside-triphosphate reductase (UTP) (flavodoxin), encoded by k141_100_28 or (k141_100_28 and k141_160_71) or (k141_100_28 and k141_55_33).
- ATP + H+ + Nicotinate D-ribonucleotide <-> Deamino-NAD+ + Diphosphate in the cytosol. Nicotinate-nucleotide adenylyltransferase (EC 2.7.7.1, 2.7.7.18), encoded by k141_100_11.
- H2O + Xanthosine 5'-phosphate -> Phosphate + Xanthosine in the periplasm. 5'-nucleotidase (XMP) (EC 3.1.3.5), encoded by k141_182_57.
- DIMP C10H12N4O7P + H2O -> Deoxyinosine + Phosphate in the periplasm. 5'-nucleotidase (dIMP) (periplasm), encoded by k141_182_57.
- DUMP + H2O -> Deoxyuridine + Phosphate in the periplasm. 5'-nucleotidase (dUMP) (EC 3.1.3.5, 3.1.3.89), encoded by k141_182_57.
- H2O + UMP -> Phosphate + Uridine in the periplasm. 5'-nucleotidase (UMP) (EC 3.1.3.5), encoded by k141_182_57.
- DCMP + H2O -> Deoxycytidine + Phosphate in the periplasm. 5'-nucleotidase (dCMP) (EC 3.1.3.5, 3.1.3.89), encoded by k141_182_57.
- CMP + H2O -> Cytidine + Phosphate in the cytosol. 5'-nucleotidase (CMP) (EC 3.1.3.5, 3.1.3.91), encoded by k141_122_140 or k141_182_57.
- ATP + Cytidine -> ADP + CMP + H+ in the cytosol. ATP:cytidine 5'-phosphotransferase (EC 2.7.1.213, 2.7.1.48), encoded by k141_119_10 or k141_182_86.
- Cytidine + GTP -> CMP + GDP + H+ in the cytosol. Cytidine kinase (GTP) (EC 2.7.1.213, 2.7.1.48), encoded by k141_119_10 or k141_182_86.
- DTMP + H2O -> Phosphate + Thymidine in the periplasm. 5'-nucleotidase (dTMP) (EC 3.1.3.35, 3.1.3.5, 3.1.3.89), encoded by k141_182_57.
- DAMP + H2O -> Deoxyadenosine + Phosphate in the periplasm. 5'-nucleotidase (dAMP) (EC 3.1.3.5, 3.1.3.89), encoded by k141_182_57.
- AMP + H2O -> Adenosine + Phosphate in the cytosol. 5'-nucleotidase (AMP) (EC 3.1.3.5), encoded by k141_122_140 or k141_182_57.
- Adenosine + H2O + H+ -> Inosine + Ammonium in the cytosol. Adenosine deaminase (EC 3.5.4.4), encoded by k141_169_105.
- Adenosine + ATP -> ADP + AMP + H+ in the cytosol. Adenosine kinase (EC 2.7.1.20, 2.7.1.74), encoded by k141_174_58 or k141_18_347.
- DGMP + H2O -> Deoxyguanosine + Phosphate in the periplasm. 5'-nucleotidase (dGMP) (EC 3.1.3.5, 3.1.3.89), encoded by k141_182_57.
- GTP + H2O -> GDP + H+ + Phosphate in the cytosol. Nucleoside-triphosphatase (GTP) (EC 3.6.1.15, 3.6.1.5, 3.6.5.1, 3.6.5.2, 3.6.5.3, 3.6.5.4, 3.6.5.5, 3.6.5.6), encoded by k141_122_125 or k141_169_80 or k141_169_87 or k141_177_66 or k141_68_31 or (k141_169_157 and k141_171_39 and k141_68_19 and k141_68_31).
- GTP + H2O -> GMP + H+ + Diphosphate in the cytosol. Nucleoside triphosphate pyrophosphorylase (gtp) (EC 3.6.1.-, 3.6.1.8, 3.6.1.9), encoded by k141_187_38 or k141_18_288.
- ATP + H2O -> AMP + H+ + Diphosphate in the cytosol. Nucleoside triphosphate pyrophosphorylase (atp) (EC 3.6.1.8, 3.6.1.9), encoded by k141_187_38.
- GTP + H2O -> Guanosine + Inorganic triphosphate in the cytosol. Nucleoside triphosphate tripolyhydrolase, encoded by k141_177_117.
- H+ + Phosphoenolpyruvate + UDP -> Pyruvate + UTP in the cytosol. Pyruvate kinase(2) (EC 2.7.1.40), encoded by k141_18_238.
- GDP + H+ + Phosphoenolpyruvate -> GTP + Pyruvate in the cytosol. Pyruvate kinase(3) (EC 2.7.1.40), encoded by k141_18_238.
- ADP + Reduced thioredoxin -> DADP + H2O + Oxidized thioredoxin in the cytosol. Ribonucleoside-diphosphate reductase (ADP) (EC 1.17.4.1), encoded by k141_119_47 or k141_160_10 or k141_169_120 or k141_169_179 or k141_81_44 or (k141_119_47 and k141_81_44) or (k141_169_120 and k141_81_44).
- ATP + DAMP <-> ADP + DADP in the cytosol. Deoxyadenylate kinase (EC 2.7.4.11, 2.7.4.13, 2.7.4.3), encoded by k141_174_58.
- ATP + DADP <-> ADP + DATP in the cytosol. Nucleoside-diphosphate kinase (ATP:dADP) (EC 2.7.4.6), encoded by k141_122_238 or k141_174_58.
- DATP + H2O + H+ -> DITP(4-) + Ammonium in the cytosol. DATP amine hydrolysis (spontaneous), spontaneous (no gene).
- DITP(4-) + H2O -> DIDP; 2'-deoxyinosine-5'-diphosphate(3-) + H+ + Phosphate in the cytosol. Nucleoside-triphosphatase (dITP), encoded by k141_171_39.
- DITP(4-) + H2O -> DIMP C10H12N4O7P + H+ + Diphosphate in the cytosol. Nucleoside triphosphate pyrophosphorylase (ditp) (EC 3.6.1.-, 3.6.1.66), encoded by k141_171_39 or k141_187_38.
- DIMP C10H12N4O7P + H2O -> Deoxyinosine + Phosphate in the cytosol. 5'-nucleotidase (dIMP), encoded by k141_122_140.
- DATP + H2O -> DAMP + H+ + Diphosphate in the cytosol. Nucleoside triphosphate pyrophosphorylase (datp) (EC 3.6.1.19, 3.6.1.9), encoded by k141_187_38.
- DAMP + H2O -> Deoxyadenosine + Phosphate in the cytosol. 5'-nucleotidase (dAMP) (EC 3.1.3.5, 3.1.3.89), encoded by k141_122_140 or k141_182_57.
- Deoxyadenosine + H2O + H+ -> Deoxyinosine + Ammonium in the cytosol. Deoxyadenosine deaminase (EC 3.5.4.4), encoded by k141_169_105.
- GDP + Reduced thioredoxin -> DGDP + H2O + Oxidized thioredoxin in the cytosol. Ribonucleoside-diphosphate reductase (GDP) (EC 1.17.4.1), encoded by k141_119_47 or k141_160_10 or k141_169_120 or k141_169_179 or k141_81_44 or (k141_119_47 and k141_81_44) or (k141_169_120 and k141_81_44).
- ATP + DGMP <-> ADP + DGDP in the cytosol. Deoxyguanylate kinase (dGMP:ATP) (EC 2.7.4.12, 2.7.4.13, 2.7.4.8), encoded by k141_100_12.
- ATP + DGDP <-> ADP + DGTP in the cytosol. Nucleoside-diphosphate kinase (ATP:dGDP) (EC 2.7.4.6), encoded by k141_122_238 or k141_174_58.
- DGTP + H2O -> DGMP + H+ + Diphosphate in the cytosol. Nucleoside triphosphate pyrophosphorylase (dgtp) (EC 3.6.1.-, 3.6.1.19, 3.6.1.9), encoded by k141_187_38 or k141_18_288.
- DGMP + H2O -> Deoxyguanosine + Phosphate in the cytosol. 5'-nucleotidase (dGMP) (EC 3.1.3.5, 3.1.3.89), encoded by k141_122_140 or k141_182_57.
- DGTP + H2O -> Deoxyguanosine + Inorganic triphosphate in the cytosol. Nucleoside triphosphate tripolyhydrolase (EC 3.1.5.1), encoded by k141_177_117.
- Reduced thioredoxin + UDP -> DUDP + H2O + Oxidized thioredoxin in the cytosol. Ribonucleoside-diphosphate reductase (UDP) (EC 1.17.4.1), encoded by k141_119_47 or k141_160_10 or k141_169_120 or k141_169_179 or k141_81_44 or (k141_119_47 and k141_81_44) or (k141_169_120 and k141_81_44).
- ATP + Reduced thioredoxin -> DATP + H2O + Oxidized thioredoxin in the cytosol. Ribonucleoside triphosphate reductase  ATP (EC 1.17.4.2), encoded by k141_100_28 or k141_169_120.
- ATP + Flavodoxin (reduced) - obsolete -> DATP + Flavodoxin (oxidized) - obsolete + H2O in the cytosol. Ribonucleoside-triphosphate reductase (ATP) (flavodoxin), encoded by k141_100_28 or (k141_100_28 and k141_160_71) or (k141_100_28 and k141_55_33).
- GTP + Reduced thioredoxin -> DGTP + H2O + Oxidized thioredoxin in the cytosol. Ribonucleoside triphosphate reductase  GTP (EC 1.17.4.2), encoded by k141_100_28 or k141_169_120.
- Flavodoxin (reduced) - obsolete + GTP -> DGTP + Flavodoxin (oxidized) - obsolete + H2O in the cytosol. Ribonucleoside-triphosphate reductase (GTP) (flavodoxin), encoded by k141_100_28 or (k141_100_28 and k141_160_71) or (k141_100_28 and k141_55_33).